Path2Models BMID000000141241: Propanoate metabolism
Organism: Deinococcus radiodurans (strain ATCC 13939 / DSM 20539 / JCM 16871 / LMG 4051 / NBRC 15346 / NCIMB 9279 / R1 / VKM B-1422)
14 reactions and 23 genes.
The model assigns no subsystems; reactions are grouped by the KEGG pathway of their KEGG reaction, so a group may be only a fragment of its pathway. Arrows are two-way because the pipeline did not curate directions.

1. Acetyl-CoA:acetyl-CoA C-acetyltransferase, EC 2.3.1.16, 2.3.1.9
   CoA + acetoacetyl-CoA(4-) <=> 2 acetyl-CoA(4-)  (intracellular)
   Genes: DR_1072 or DR_1428 or DR_1960 or DR_A0053
   KEGG R00238

2. Acetyl-CoA:carbon-dioxide ligase (ADP-forming), EC 6.4.1.2
   H(+) + malonyl-CoA(5-) + ADP + phosphate <=> acetyl-CoA(4-) + ATP + bicarbonate  (intracellular)
   Genes: DR_0117 or DR_0118 or DR_1214 or DR_1215
   KEGG R00742

3. beta-alanine:2-oxoglutarate aminotransferase, EC 2.6.1.19, 2.6.1.55
   3-oxopropanoate + L-glutamate <=> beta-alanine zwitterion + 2-oxoglutarate  (intracellular)
   Genes: DR_A0029 or MetaCyc_GH46_2720_MONOMER
   KEGG R00908

4. L-Alanine:3-oxopropanoate aminotransferase, EC 2.6.1.18
   3-oxopropanoate + L-alanine zwitterion <=> beta-alanine zwitterion + pyruvate  (intracellular)
   Genes: DR_A0029
   KEGG R00907

5. ATP:propanoate adenylyltransferase, EC 2.8.3.1, 6.2.1.1, 6.2.1.17
   H(+) + ATP + propionate <=> diphosphate(3-) + propanoyl-AMP(1-)  (intracellular)
   Genes: DR_0460 or DR_2471
   KEGG R01354

6. Propionyladenylate:CoA propionyltransferase, EC 6.2.1.1, 6.2.1.17
   H(+) + AMP + propionyl-CoA(4-) <=> CoA + propanoyl-AMP(1-)  (intracellular)
   Genes: DR_0460 or DR_2471
   KEGG R00926

7. ATP:propanoate phosphotransferase, EC 2.7.2.1, 2.7.2.15
   ATP + propionate <=> propanoyl phosphate + ADP  (intracellular)
   Genes: DR_2602
   KEGG R01353

8. propanoyl-CoA:phosphate propanoyltransferase, EC 2.3.1.8, 2.3.1.n10
   CoA + propanoyl phosphate <=> propionyl-CoA(4-) + phosphate  (intracellular)
   Genes: DR_0073
   KEGG R00921

9. Propanoyl-CoA:(acceptor) 2,3-oxidoreductase, EC 1.3.8.7, 1.3.99.3
   Electron-transferring flavoprotein + propionyl-CoA(4-) <=> a reduced electron-transfer flavoprotein + acryloyl-CoA(4-)  (intracellular)
   Genes: DR_1318 or DR_A0196
   KEGG R04432

10. 3-Hydroxypropionyl-CoA hydro-lyase, EC 4.2.1.116, 4.2.1.17
   H2O + acryloyl-CoA(4-) <=> 3-hydroxypropanoyl-CoA(4-)  (intracellular)
   Genes: DR_0184
   KEGG R03045

11. 2-Hydroxybutyrate:NAD+ oxidoreductase, EC 1.1.1.27
   H(+) + NADH(2-) + 2-oxobutanoate <=> 2-hydroxybutyrate + NAD(+)  (intracellular)
   Genes: DR_2364
   KEGG R01000

12. Succinate:CoA ligase (ADP-forming), EC 6.2.1.4, 6.2.1.5
   ADP + phosphate + succinyl-CoA(5-) <=> CoA + succinate(2-) + ATP  (intracellular)
   Genes: DR_1247 or DR_1248
   KEGG R00405

13. Succinate:CoA ligase (GDP-forming), EC 6.2.1.4
   H(+) + CoA + succinate(2-) + GTP <=> GDP(2-) + phosphate + succinyl-CoA(5-)  (intracellular)
   Genes: DR_1247 or DR_1248
   KEGG R00432

14. (R)-Methylmalonyl-CoA CoA-carbonylmutase, EC 5.4.99.2
   succinyl-CoA(5-) <=> (R)-methylmalonyl-CoA(5-)  (intracellular)
   Genes: DR_1084 or DR_1189 or DR_2032
   KEGG R00833

Genes: DR_1247, DR_1248, DR_1072, DR_1428, DR_1960, DR_A0053, DR_1084, DR_1189, DR_2032, DR_0184, DR_A0029, MetaCyc_GH46_2720_MONOMER, DR_0117, DR_0118, DR_1214, DR_1215, DR_0073, DR_0460, DR_2471, DR_2602, DR_1318, DR_A0196, DR_2364